One subsystem of YL2 (AGStecher/OMM12-Resource), a genome-scale metabolic model of Bifidobacterium animalis: 17 reactions and 3 genes.

reaction | equation | compartment | EC | gene rule | PMID
cellobiose glucohydrolase | H2O + CELB -> 2 beta-D-Glucose | cytosol | 3.2.1.21 | QQQ89671_1 or QQQ90909_1 | -
cellobiose glucohydrolase | H2O + CELB -> 2 D-Glucose | cytosol | 3.2.1.21 | QQQ89671_1 or QQQ90909_1 | -
beta-glucosidase (methyl-alpha-D-glucoside) | H2O + alpha-Methyl-D-glucoside <-> D-Glucose + Methanol | cytosol | 3.2.1.21 | QQQ89671_1 or QQQ90909_1 | -
beta-glucosidase | H2O + beta-Methylglucoside <-> D-Glucose + Methanol | cytosol | 3.2.1.21 | QQQ89671_1 or QQQ90909_1 | -
beta-D-Glucosyl-2-coumarinate glucohydrolase | H2O + beta-D-Glucosyl-2-coumarinate -> D-Glucose + 2-Coumarinate | cytosol | 3.2.1.21 | QQQ89671_1 or QQQ90909_1 | -
D-Glucoside glucohydrolase | H2O + D-Glucoside -> D-Glucose + ROH | cytosol | 3.2.1.21 | QQQ89671_1 or QQQ90909_1 | -
Cyanoglycoside glucohydrolase | H2O + Cyanoglycoside -> D-Glucose + Cyanohydrin | cytosol | 3.2.1.21 | QQQ89671_1 or QQQ90909_1 | -
cellobiose glucohydrolase | H2O + beta-Cellobiose -> 2 beta-D-Glucose | cytosol | 3.2.1.21 | QQQ89671_1 or QQQ90909_1 | -
cellobiose glucohydrolase | H2O + alpha-Cellobiose -> 2 ALPHA-D-GLUCOSE | cytosol | 3.2.1.21 | QQQ89671_1 or QQQ90909_1 | -
Cyanoglycoside glucohydrolase | H2O + Cyanoglycoside -> beta-D-Glucose + Cyanohydrin | cytosol | 3.2.1.21 | QQQ89671_1 or QQQ90909_1 | -
Cyanoglycoside glucohydrolase | H2O + Cyanoglycoside -> Cyanohydrin + ALPHA-D-GLUCOSE | cytosol | 3.2.1.21 | QQQ89671_1 or QQQ90909_1 | -
beta-D-Glucosyl-2-coumarinate glucohydrolase | H2O + beta-D-Glucosyl-2-coumarinate -> beta-D-Glucose + 2-Coumarinate | cytosol | 3.2.1.21 | QQQ89671_1 or QQQ90909_1 | -
beta-D-Glucosyl-2-coumarinate glucohydrolase | H2O + beta-D-Glucosyl-2-coumarinate -> 2-Coumarinate + ALPHA-D-GLUCOSE | cytosol | 3.2.1.21 | QQQ89671_1 or QQQ90909_1 | -
1,4-beta-D-Glucan glucohydrolase | H2O + Cellulose -> beta-D-Glucose | cytosol | 3.2.1.21 | QQQ89671_1 or QQQ90909_1 | -
Exo-cellulase | H2O + 4 Cellulose -> Cellotetraose | extracellular space | 3.2.1.4 | QQQ90661_1 | -
Exo-cellobiohydrolase | H2O + Cellotetraose -> 2 CELB | extracellular space | 3.2.1.91 | QQQ89671_1 | -
Extracellular cellulose degradation | 499 H2O + Cellulose-e0 -> 500 D-Glucose | extracellular space | 3.2.1.21 | QQQ89671_1 or QQQ90909_1 | -

Subsystem: cellulose degradation II (fungi)